# Cardiolipin Biosynthesis CL(14:1(9Z)/14:1(9Z)/16:1(9Z)/28:1(11Z)) (SMP0009785, PW010643)

Organism: Saccharomyces cerevisiae
Category: Metabolite Pathway / Metabolic

## Summary
The biosynthesis of cardiolipin (CL) begins in the endoplasmic reticulum. Glycerone phosphate interacts with an NADPH resulting in the release of NADP and glycerol 3-phosphate. Glycerol 3-phosphate reacts with glycerol-3-phosphate O-acyltransferase resulting in the release of 1-acyl-sn-glycerol 3-phosphate (lysophosphatidic acid or LysoPA). The resulting compound reacts with an acyl-CoA via lysophosphatidate acyltransferase, resulting in the release of a phosphatidic acid (PA or 1,2-diacyl-sn-glycerol 3-phosphate). Phosphatidic acid is transported to the mitochondrial outer membrane. Once in, it gets transported into the mitochondrial inner membrane. The phosphatidic acid reacts with cytidine triphosphate through a phosphatidate cytidyltransferase resulting in the release of a CDP-diacylglycerol (CDP-DG). The resulting compound reacts with a glycerol 3-phosphate through a CDP-diacylglycerol-glycerol-3-phosphate 3-phosphatidyltransferase resulting in the release of cytidine monophosphate and phosphatidylglycerophosphate (PGP). PGP reacts with phosphatidylglycerophosphatase GEP4 resulting in the release of phosphatidylglycerol (PG). PG reacts with a CDP-DG through a cardiolipin synthase resulting in the release of CL and cytidine monophosphate. Cardiolipin remodelling begins with the removal of an acyl chain to form 1-monolysocardiolipin (1-MLCL) via the lipase Cld1p. This is followed by the enzyme Taz1p transferring an acyl chain from a phospholipid (e.g. phosphatidylcholine) to reform cardiolipin.

## Reactions
1. Hydrogen Ion + Glycerone phosphate + NADPH => NADP + Glycerol 3-phosphate
2. (2E)-Hexadecenoyl-CoA + Glycerol 3-phosphate => Coenzyme A + 1-palmitoylglycerol 3-phosphate; catalyst: Glycerol-3-phosphate O-acyltransferase (GPT2, SCT1)
3. Palmityl-CoA + 1-palmitoylglycerol 3-phosphate => Coenzyme A + PA(14:1(9Z)/14:1(9Z)); catalyst: oleoyl-CoA: lysophosphatidate acyltransferase (LOA1, ALE1, TGL4, SLC1, TGL5)
4. Transport: PA(14:1(9Z)/14:1(9Z)) [Mitochondrial Outer Membrane] => PA(14:1(9Z)/14:1(9Z)) [Inner Membrane]; transporter: Ups1/Mdm35p heterodimer (UPS1, MDM35)
5. Transport: PA(14:1(9Z)/14:1(9Z)) [Endoplasmic Reticulum] => PA(14:1(9Z)/14:1(9Z)) [Mitochondrial Outer Membrane]; transporter: ERMES COMPLEX (MMM1, MDM12, MDM10, MDM34)
6. Cytidine triphosphate + Hydrogen Ion + PA(14:1(9Z)/14:1(9Z)) => CDP-DG(14:1(9Z)/14:1(9Z)) + Pyrophosphate; catalyst: Phosphatidate cytidylyltransferase (CDS1, TAM41); EC 2.7.7.41
7. CDP-DG(14:1(9Z)/14:1(9Z)) + Glycerol 3-phosphate => Cytidine monophosphate + PGP(16:0/16:0) + Hydrogen Ion; catalyst: CDP-diacylglycerol--glycerol-3-phosphate 3-phosphatidyltransferase (PGS1); EC 2.7.8.5
8. Water + PGP(16:0/16:0) => PG(16:0/16:0) + Phosphate; catalyst: Phosphatidylglycerophosphatase GEP4, mitochondrial (GEP4); EC 3.1.3.27
9. PG(16:0/16:0) + CDP-DG(16:1(9Z)/28:1(11Z)) => Cytidine monophosphate + CL(14:1(9Z)/14:1(9Z)/16:1(9Z)/28:1(11Z)) + Hydrogen Ion; catalyst: Cardiolipin synthase (CMP-forming) (CRD1); EC 2.7.8.41
10. CL(14:1(9Z)/14:1(9Z)/16:1(9Z)/28:1(11Z)) => CL(14:1(9Z)/14:1(9Z)/16:1(9Z)/28:1(11Z)) (the change is not specified)
11. CL(14:1(9Z)/14:1(9Z)/16:1(9Z)/28:1(11Z)) => 1-MLCL(0:0/16:0/16:0/16:0); catalyst: lipase Cldp1 (CENPK1137D_3078)
12. 1-MLCL(0:0/16:0/16:0/16:0) => 2-MLCL(16:0/16:0/16:0/0:0)
13. 2-MLCL(16:0/16:0/16:0/0:0) => 2-MLCL(16:0/16:0/16:0/0:0) (the change is not specified)
14. 2-MLCL(16:0/16:0/16:0/0:0) => CL(14:1(9Z)/14:1(9Z)/16:1(9Z)/28:1(11Z)); catalyst: transacylase Taz1p (CENPK1137D_1833)

## Proteins
Glycerol-3-phosphate O-acyltransferase 2 (GPT2, P36148); Glycerol-3-phosphate O-acyltransferase 1 (SCT1, P32784); acyl-CoA:lyso-phospholipid acyltransferase (ALE1, Q08548); Probable 1-acyl-sn-glycerol-3-phosphate acyltransferase (SLC1, P33333); Lipase 4 (TGL4, P36165); Lysophosphatidic acid:oleoyl-CoA acyltransferase 1 (LOA1, Q06508); Lipase 5 (TGL5, Q12043); CDP-diacylglycerol--glycerol-3-phosphate 3-phosphatidyltransferase (PGS1, P25578); Phosphatidate cytidylyltransferase, mitochondrial (TAM41, P53230); Phosphatidylglycerophosphatase GEP4, mitochondrial (GEP4, P38812); Protein UPS1, mitochondrial (UPS1, Q05776); Mitochondrial distribution and morphology protein 34 (MDM34, P53083); Phosphatidate cytidylyltransferase (CDS1, P38221); Mitochondrial distribution and morphology protein 35 (MDM35, O60200); Maintenance of mitochondrial morphology protein 1 (MMM1, P41800); Mitochondrial distribution and morphology protein 10 (MDM10, P18409); Mitochondrial distribution and morphology protein 12 (MDM12, Q92328); Cardiolipin synthase (CMP-forming) (CRD1, Q07560); lipase Cldp1 (CENPK1137D_3078, N1P9W4); transacylase Taz1p (CENPK1137D_1833, N1NWI7)

## Metabolites
(2E)-Hexadecenoyl-CoA; 1-MLCL(0:0/16:0/16:0/16:0); 1-palmitoylglycerol 3-phosphate; 2-MLCL(16:0/16:0/16:0/0:0); CDP-DG(14:1(9Z)/14:1(9Z)); CDP-DG(16:1(9Z)/28:1(11Z)); CL(14:1(9Z)/14:1(9Z)/16:1(9Z)/28:1(11Z)); Coenzyme A; Cytidine monophosphate; Cytidine triphosphate; Glycerol 3-phosphate; Glycerone phosphate; Hydrogen Ion; NADP; NADPH; PA(14:1(9Z)/14:1(9Z)); PG(16:0/16:0); PGP(16:0/16:0); Palmityl-CoA; Phosphate; Pyrophosphate; Water

## References
PMID 8196651, PMID 7961476, PMID 15210723, PMID 7476212, PMID 8789261, PMID 9169874, PMID 11544256, PMID 8196765, PMID 24374639, PMID 7608137, PMID 1332308, PMID 8972579, PMID 8203164